SRR9274835.asm1 (Gibbons-Lab/2021_microbiome_course_data): Fatty acid synthesis
Organism: an organism or community that the file does not name
4 reactions and 1 gene.
The model file names no subsystems; reactions are grouped by the subsystem or pathway that their identifiers have in BiGG, VMH, KEGG or MetaCyc, so a group may be only a fragment of its pathway.

- Dodecanoyl-ACP (n-C12:0ACP) + 2 H+ + Malonyl-[acyl-carrier protein] + NADPH -> Acyl carrier protein + CO2 + H2O + NADP+ + Cis-tetradec-7-enoyl-[acyl-carrier protein] (n-C14:1) in the cytosol. Fatty acid biosynthesis (n-C14:1), no gene assigned.
- Acetyl-CoA + 23 H+ + 8 Malonyl CoA + 16 NADPH -> 8 CO2 + 9 CoA + 7 H2O + 16 NADP+ + Octadecanoate (n-C18:0) in the cytosol. B-ketoacyl synthetase (octadecanoate) (EC 2.3.1.41), encoded by k141_111_45.
- Acetyl-CoA + 22 H+ + 8 Malonyl CoA + 15 NADPH -> 8 CO2 + 9 CoA + 7 H2O + 15 NADP+ + Octadecenoate (n-C18:1) in the cytosol. B-ketoacyl synthetase (n-C18:1), encoded by k141_111_45.
- Acetyl-CoA + 19 H+ + 7 Malonyl CoA + 13 NADPH -> 7 CO2 + 8 CoA + 6 H2O + Hexadecenoate (n-C16:1) + 13 NADP+ in the cytosol. B-ketoacyl synthetase (n-C16:1), encoded by k141_111_45.